Galactose metabolism in Saccharomyces cerevisiae S288C
Subsystem of cerevisiaeMod3 (notblank/Sacaromises-B-and-C), a genome-scale metabolic model of Saccharomyces cerevisiae S288C. It holds 8 reactions and 4 genes.
The model file names no subsystems; reactions are grouped by the subsystem or pathway that their identifiers have in BiGG, VMH, KEGG or MetaCyc, so a group may be only a fragment of its pathway.

- D Gal alpha 1 6D Glucose + H2O -> D-Galactose + D-Glucose in the cytosol. Alpha D glucoside glucohydrase (EC 3.2.1.20, 3.2.1.22), encoded by IMA4.
- Epimelibiose + H2O <-> D-Galactose + D-Mannose in the cytosol. Epimelibiose galactohydrolase (EC 3.2.1.22), encoded by YBR184W.
- 1 alpha D Galactosyl myo inositol + H2O <-> D-Galactose + Myo-Inositol in the cytosol. 1 alpha D Galactosyl myo inositol galactohydrolase (EC 3.2.1.22), encoded by YBR184W.
- Galactosylglycerol + H2O <-> D-Galactose + Glycerol in the cytosol. Galactosylglycerol galactohydrolase (EC 3.2.1.22), encoded by YBR184W.
- H2O + Melibiitol <-> D-Galactose + D-Sorbitol in the cytosol. Melibiitol galactohydrolase (EC 3.2.1.22), encoded by YBR184W.
- Alpha-D-Galactose 1-phosphate + H+ + UTP <-> Diphosphate + UDPgalactose in the cytosol. Galactose 1 phosphate uridylyltransferase (EC 2.7.7.10, 2.7.7.64), encoded by GAL7.
- H2O + Raffinose -> D-Galactose + Sucrose in the cytosol. Raffinose galactohydrolase (EC 3.2.1, 3.2.1.22), encoded by YBR184W.
- H2O + Sucrose -> D-Fructose + D-Glucose in the extracellular space. Sucrose hydrolyzing enxyme  extracellular (EC 2.4.1.10, 2.4.1.4, 2.4.1.9), encoded by SUC2.

Genes: IMA4, YBR184W, GAL7, SUC2